# Metabolic pathways - Paraburkholderia caribensis (part 11 of 11)
KEGG pathway bcai01100
Organism: Paraburkholderia caribensis (Prokaryotes > Bacteria > Betaproteobacteria > Paraburkholderia)
The steps and any description are KEGG's general ones. This genome's genes are matched to them by orthology.

Further reactions:
- (R)-3-(4-Hydroxyphenyl)lactate <=> 3-(4-Hydroxyphenyl)pyruvate. (R)-3-(4-Hydroxyphenyl)lactate + NAD+ <=> 3-(4-Hydroxyphenyl)pyruvate + NADH + H+ (R03337, EC 1.1.1.237). Catalysed by hydroxycarboxylate dehydrogenase B: K788_0002937.
- (R)-3-(4-Hydroxyphenyl)lactate <=> 3-(4-Hydroxyphenyl)pyruvate. (R)-3-(4-Hydroxyphenyl)lactate + NADP+ <=> 3-(4-Hydroxyphenyl)pyruvate + NADPH + H+ (R03339, EC 1.1.1.237). Catalysed by hydroxycarboxylate dehydrogenase B: K788_0002937.
- 3-(2,3-Dihydroxyphenyl)propanoate <=> 2-Hydroxy-6-oxonona-2,4-diene-1,9-dioate. 3-(2,3-Dihydroxyphenyl)propanoate + Oxygen <=> 2-Hydroxy-6-oxonona-2,4-diene-1,9-dioate (R04376, EC 1.13.11.16). Catalysed by 2,3-dihydroxyphenylpropionate 1,2-dioxygenase: K788_0000440.
- 2-Carboxy-2,5-dihydro-5-oxofuran-2-acetate <=> 2-Oxo-2,3-dihydrofuran-5-acetate. 2-Carboxy-2,5-dihydro-5-oxofuran-2-acetate <=> 2-Oxo-2,3-dihydrofuran-5-acetate + CO2 (R03470, EC 4.1.1.44). Catalysed by 4-carboxymuconolactone decarboxylase: K788_0001147, K788_0001878, K788_0003016, K788_0006056, K788_0007698, K788_0007939.
- 3'-AMP <=> Adenosine. 3'-AMP + H2O <=> Adenosine + Orthophosphate (R01562, EC 3.1.3.6). Catalysed by 5'/3'-nucleotidase: K788_0006249, K788_0007957.
- 3'-UMP <=> Uridine. 3'-UMP + H2O <=> Uridine + Orthophosphate (R01877, EC 3.1.3.6). Catalysed by 5'/3'-nucleotidase: K788_0006249, K788_0007957.
- Cyanate <=> Carbamate. Cyanate + H+ + HCO3- <=> CO2 + Carbamate (R03546, EC 4.2.1.104). Catalysed by cyanate lyase: K788_0004343.
- Carbamate <=> Carbamoyl phosphate. ATP + Carbamate <=> ADP + Carbamoyl phosphate (R01395, EC 6.3.5.5). Catalysed by carbamoyl-phosphate synthase large subunit: K788_0005590; carbamoyl-phosphate synthase small subunit: K788_0005589.
- L-Selenocysteine <=> L-Alanine + Hydrogen selenide. L-Selenocysteine + Reduced acceptor <=> Hydrogen selenide + L-Alanine + Acceptor (R03599, EC 4.4.1.16). Catalysed by cysteine desulfurase / selenocysteine lyase: K788_0001432.
- Hydrogen selenide <=> Selenophosphoric acid. ATP + Hydrogen selenide + H2O <=> AMP + Selenophosphoric acid + Orthophosphate (R03595, EC 2.7.9.3). Catalysed by selenide, water dikinase: K788_0004762.
- Selenophosphoric acid <=> L-Selenocysteinyl-tRNA(Sec). L-Seryl-tRNA(Sec) + Selenophosphoric acid <=> L-Selenocysteinyl-tRNA(Sec) + Orthophosphate (R08219, EC 2.9.1.1). Catalysed by L-seryl-tRNA(Ser) seleniumtransferase: K788_0005361.
- Glutaminyl-tRNA <=> L-Glutamine. ATP + L-Glutamine + tRNA(Gln) <=> AMP + Diphosphate + Glutaminyl-tRNA (R03652, EC 6.1.1.18). Catalysed by glutaminyl-tRNA synthetase: K788_0005629.
- 2-Dehydro-3-deoxy-L-fuconate <=> L-Fuconate. L-Fuconate <=> 2-Dehydro-3-deoxy-L-fuconate + H2O (R03688, EC 4.2.1.68). Catalysed by L-fuconate dehydratase: K788_0002089.
- Phylloquinone <=> Phylloquinol. Phylloquinone + NADH + H+ <=> Phylloquinol + NAD+ (R03816, EC 1.6.5.2). Catalysed by NAD(P)H dehydrogenase (quinone): K788_0000556, K788_0001617, K788_0006237; NAD(P)H dehydrogenase (quinone): K788_0001128, K788_0003212, K788_0005200, K788_0006418, K788_0007214; NAD(P)H dehydrogenase (quinone): K788_0002971.
- Glutaminyl-tRNA <=> L-Glutamyl-tRNA(Gln). Glutaminyl-tRNA + L-Glutamate + Orthophosphate + ADP <=> L-Glutamyl-tRNA(Gln) + L-Glutamine + ATP + H2O (R03905, EC 6.3.5.7). Catalysed by aspartyl-tRNA(Asn)/glutamyl-tRNA(Gln) amidotransferase subunit A: K788_0000606, K788_0001973, K788_0003350, K788_0003490; aspartyl-tRNA(Asn)/glutamyl-tRNA(Gln) amidotransferase subunit B: K788_0003489; aspartyl-tRNA(Asn)/glutamyl-tRNA(Gln) amidotransferase subunit C: K788_0003492.
- 3'-CMP <=> Cytidine. 3'-CMP + H2O <=> Cytidine + Orthophosphate (R02370, EC 3.1.3.6). Catalysed by 5'/3'-nucleotidase: K788_0006249, K788_0007957.
- Chloranil <=> Tetrachlorohydroquinone. Tetrachlorohydroquinone + NAD+ <=> Chloranil + NADH + H+ (R11585, EC 1.1.1.404). Catalysed by tetrachlorobenzoquinone reductase: K788_00002315.
- 3-Hydroxyisovaleryl-CoA <=> 3-Methylcrotonyl-CoA. 3-Hydroxyisovaleryl-CoA <=> 3-Methylcrotonyl-CoA + H2O (R04137, EC 4.2.1.17). Catalysed by enoyl-CoA hydratase: K788_0002681.
- 2-Aminoethylphosphonate <=> Phosphonoacetaldehyde. 2-Aminoethylphosphonate + Pyruvate <=> Phosphonoacetaldehyde + L-Alanine (R04152, EC 2.6.1.37). Catalysed by 2-aminoethylphosphonate-pyruvate transaminase: K788_0000149, K788_0006023, K788_0008329.
- alpha-D-Galactosyl-(1->4)-beta-D-galactosyl-(1->4)-beta-D-glucosyl-(1<->1)-ceramide <=> Lactosylceramide. alpha-D-Galactosyl-(1->4)-beta-D-galactosyl-(1->4)-beta-D-glucosyl-(1<->1)-ceramide + H2O <=> D-Galactose + Lactosylceramide (R03618, EC 3.2.1.22). Catalysed by alpha-galactosidase: K788_0002948.
- (2S,3S)-3-Hydroxy-2-methylbutanoyl-CoA <=> 2-Methylbut-2-enoyl-CoA. (2S,3S)-3-Hydroxy-2-methylbutanoyl-CoA <=> 2-Methylbut-2-enoyl-CoA + H2O (R04204, EC 4.2.1.17). Catalysed by enoyl-CoA hydratase: K788_0002681.
- 2-Methylbut-2-enoyl-CoA <=> (S)-2-Methylbutanoyl-CoA. (S)-2-Methylbutanoyl-CoA + Acceptor <=> 2-Methylbut-2-enoyl-CoA + Reduced acceptor (R03172, EC 1.3.8.1, 1.3.8.7). Catalysed by butyryl-CoA dehydrogenase: K788_0004146; acyl-CoA dehydrogenase: K788_0001055, K788_0001675, K788_0007648, K788_0008203, K788_0008307.
- 2-Pyrone-4,6-dicarboxylate <=> (1E)-4-Oxobut-1-ene-1,2,4-tricarboxylate. 2-Pyrone-4,6-dicarboxylate + H2O <=> (1E)-4-Oxobut-1-ene-1,2,4-tricarboxylate (R04277, EC 3.1.1.57). Catalysed by 2-pyrone-4,6-dicarboxylate lactonase: K788_0006188.
- O-1-Alk-1-enyl-2-acyl-sn-glycero-3-phosphoethanolamine <=> 1-Alkenyl-2-acylglycerol. O-1-Alk-1-enyl-2-acyl-sn-glycero-3-phosphoethanolamine + H2O <=> 1-Alkenyl-2-acylglycerol + Ethanolamine phosphate (R07381, EC 3.1.4.3). Catalysed by phospholipase C: K788_0005041, K788_0005693, K788_0005762, K788_0006458.
- O-1-Alk-1-enyl-2-acyl-sn-glycero-3-phosphoethanolamine <=> 2-Acyl-1-(1-alkenyl)-sn-glycero-3-phosphate. O-1-Alk-1-enyl-2-acyl-sn-glycero-3-phosphoethanolamine + H2O <=> 2-Acyl-1-(1-alkenyl)-sn-glycero-3-phosphate + Ethanolamine (R07385, EC 3.1.4.4). Catalysed by phospholipase D1/2: K788_0002907.
- 4-Carboxy-4-hydroxy-2-oxoadipate <=> (1E)-4-Oxobut-1-ene-1,2,4-tricarboxylate. 4-Carboxy-4-hydroxy-2-oxoadipate <=> (1E)-4-Oxobut-1-ene-1,2,4-tricarboxylate + H2O (R04478, EC 4.2.1.83). Catalysed by 4-oxalmesaconate hydratase: K788_0001313, K788_0001937, K788_0005434, K788_0006050.
- 3-(3-Hydroxyphenyl)propanoic acid <=> 3-(2,3-Dihydroxyphenyl)propanoate. 3-(3-Hydroxyphenyl)propanoic acid + Oxygen + NADH + H+ <=> 3-(2,3-Dihydroxyphenyl)propanoate + H2O + NAD+ (R06786, EC 1.14.13.127). Catalysed by 3-(3-hydroxy-phenyl)propionate hydroxylase: K788_0000774, K788_0001102.
- Phenylpropanoate <=> cis-3-(Carboxy-ethyl)-3,5-cyclo-hexadiene-1,2-diol. Phenylpropanoate + Oxygen + NADH + H+ <=> cis-3-(Carboxy-ethyl)-3,5-cyclo-hexadiene-1,2-diol + NAD+ (R06782, EC 1.14.12.19). Catalysed by 3-phenylpropionate/trans-cinnamate dioxygenase ferredoxin reductase component: K788_0000320, K788_0000480, K788_0000830, K788_0005442; 3-phenylpropionate/trans-cinnamate dioxygenase ferredoxin component: K788_0000319, K788_0000818, K788_0002999.
- 5-Hydroxyindoleacetaldehyde <=> 5-Hydroxyindoleacetate. 5-Hydroxyindoleacetaldehyde + NAD+ + H2O <=> 5-Hydroxyindoleacetate + H+ + NADH (R04903, EC 1.2.1.3). Catalysed by aldehyde dehydrogenase (NAD+): K788_0001146, K788_0001687, K788_0001842, K788_0002284, K788_0003847, K788_0004674, K788_0005153, K788_0005291, K788_0005310, K788_0005927, K788_0006283, K788_0006540, K788_0007870, K788_0008258.
- L-Selenocystathionine <=> Selenohomocysteine. L-Selenocystathionine + H2O <=> Selenohomocysteine + Ammonia + Pyruvate (R04941, EC 4.4.1.13). Catalysed by cysteine-S-conjugate beta-lyase: K788_0001414, K788_0007979.
- Selenohomocysteine <=> L-Selenomethionine. Selenohomocysteine + 5-Methyltetrahydropteroyltri-L-glutamate <=> L-Selenomethionine + Tetrahydropteroyltri-L-glutamate (R09365, EC 2.1.1.13, 2.1.1.14). Catalysed by 5-methyltetrahydrofolate--homocysteine methyltransferase: K788_0004129, K788_0004130; 5-methyltetrahydropteroyltriglutamate--homocysteine methyltransferase: K788_0003205.
- L-Selenomethionine <=> Selenomethionyl-tRNA(Met). ATP + L-Selenomethionine + tRNA(Met) <=> AMP + Diphosphate + Selenomethionyl-tRNA(Met) (R04773, EC 6.1.1.10). Catalysed by methionyl-tRNA synthetase: K788_0006336, K788_0008083.
- Guanosine 3'-phosphate <=> Guanosine. Guanosine 3'-phosphate + H2O <=> Guanosine + Orthophosphate (R02148, EC 3.1.3.6). Catalysed by 5'/3'-nucleotidase: K788_0006249, K788_0007957.
- Ethanol <=> Acetaldehyde. Ethanol + 2 Ferricytochrome c <=> 2 Ferrocytochrome c + Acetaldehyde + 2 H+ (R05198, EC 1.1.2.8). Catalysed by alcohol dehydrogenase (cytochrome c): K788_0006125.
- trans-3-Chloroacrylic acid <=> trans-3-Chloroallyl aldehyde. trans-3-Chloroallyl aldehyde + H2O <=> trans-3-Chloroacrylic acid + 2 H+ (R05237, EC 1.2.1.3). Catalysed by aldehyde dehydrogenase (NAD+): K788_0001146, K788_0001687, K788_0001842, K788_0002284, K788_0003847, K788_0004674, K788_0005153, K788_0005291, K788_0005310, K788_0005927, K788_0006283, K788_0006540, K788_0007870, K788_0008258.
- trans-3-Chloroallyl aldehyde <=> trans-3-Chloro-2-propene-1-ol. trans-3-Chloro-2-propene-1-ol + NAD+ <=> trans-3-Chloroallyl aldehyde + NADH + H+ (R05233, EC 1.1.1.1). Catalysed by S-(hydroxymethyl)glutathione dehydrogenase / alcohol dehydrogenase: K788_0006704; alcohol dehydrogenase, propanol-preferring: K788_0001120, K788_0004526.
- trans-3-Chloro-2-propene-1-ol <=> trans-1,3-Dichloropropene. trans-1,3-Dichloropropene + H2O <=> trans-3-Chloro-2-propene-1-ol + Hydrochloric acid (R05367, EC 3.8.1.5). Catalysed by haloalkane dehalogenase: K788_0000516.
- cis-3-Chloroacrylic acid <=> cis-3-Chloroallyl aldehyde. cis-3-Chloroallyl aldehyde + H2O <=> cis-3-Chloroacrylic acid + 2 H+ (R05238, EC 1.2.1.3). Catalysed by aldehyde dehydrogenase (NAD+): K788_0001146, K788_0001687, K788_0001842, K788_0002284, K788_0003847, K788_0004674, K788_0005153, K788_0005291, K788_0005310, K788_0005927, K788_0006283, K788_0006540, K788_0007870, K788_0008258.
- cis-3-Chloroallyl aldehyde <=> cis-3-Chloro-2-propene-1-ol. cis-3-Chloro-2-propene-1-ol + NAD+ <=> cis-3-Chloroallyl aldehyde + NADH + H+ (R05234, EC 1.1.1.1). Catalysed by S-(hydroxymethyl)glutathione dehydrogenase / alcohol dehydrogenase: K788_0006704; alcohol dehydrogenase, propanol-preferring: K788_0001120, K788_0004526.
- cis-3-Chloro-2-propene-1-ol <=> cis-1,3-Dichloropropene. cis-1,3-Dichloropropene + H2O <=> cis-3-Chloro-2-propene-1-ol + Hydrochloric acid (R05368, EC 3.8.1.5). Catalysed by haloalkane dehalogenase: K788_0000516.
- Chloroacetic acid <=> Chloroacetaldehyde. Chloroacetaldehyde + NAD+ + H2O <=> Chloroacetic acid + NADH + H+ (R05286, EC 1.2.1.3). Catalysed by aldehyde dehydrogenase (NAD+): K788_0001146, K788_0001687, K788_0001842, K788_0002284, K788_0003847, K788_0004674, K788_0005153, K788_0005291, K788_0005310, K788_0005927, K788_0006283, K788_0006540, K788_0007870, K788_0008258.
- Chloroacetaldehyde <=> 2-Chloroethanol. 2-Chloroethanol + 2 Ferricytochrome c <=> Chloroacetaldehyde + 2 Ferrocytochrome c + 2 H+ (R05285, EC 1.1.2.8). Catalysed by alcohol dehydrogenase (cytochrome c): K788_0006125.
- 2-Chloroethanol <=> 1,2-Dichloroethane. 1,2-Dichloroethane + H2O <=> 2-Chloroethanol + Hydrochloric acid (R05284, EC 3.8.1.5). Catalysed by haloalkane dehalogenase: K788_0000516.
- Chloroacetic acid <=> Glycolate. Chloroacetic acid + H2O <=> Glycolate + Hydrochloric acid (R05287, EC 3.8.1.2, 3.8.1.3). Catalysed by 2-haloacid dehalogenase: K788_00003390, K788_0000560, K788_0001267, K788_0002090, K788_0002651, K788_0003741, K788_0007869; haloacetate dehalogenase: K788_0004166, K788_0006206, K788_0008295.
- Adipyl-CoA <=> 5-Carboxy-2-pentenoyl-CoA. Adipyl-CoA + FAD <=> 5-Carboxy-2-pentenoyl-CoA + FADH2 (R06943, EC 1.3.99.-). Catalysed by acyl-CoA dehydrogenase: K788_0005184.
- 2-Chloromaleylacetate <=> 2-Maleylacetate. 2-Chloromaleylacetate + NADH <=> 2-Maleylacetate + NAD+ + Cl- (R05355, EC 1.3.1.32). Catalysed by maleylacetate reductase: K788_0000212, K788_0005292.
- cis-2-Chloro-4-carboxymethylenebut-2-en-1,4-olide <=> 2-Chloromaleylacetate. cis-2-Chloro-4-carboxymethylenebut-2-en-1,4-olide + H2O <=> 2-Chloromaleylacetate (R05511, EC 3.1.1.45). Catalysed by carboxymethylenebutenolidase: K788_00002760, K788_0000383, K788_0001051, K788_0001090, K788_0008032.
- 1-Carboxybiuret <=> Urea-1,3-dicarboxylate. 1-Carboxybiuret + H2O <=> Urea-1,3-dicarboxylate + Ammonia (R12333, EC 3.5.1.131). Catalysed by 1-carboxybiuret hydrolase: K788_0005134.
- D-Arabitol <=> D-Xylulose. D-Arabitol + NAD+ <=> D-Xylulose + NADH + H+ (R05604, EC 1.1.1.11). Catalysed by D-arabinitol 4-dehydrogenase: K788_0006689.
- Cobalt-precorrin 3 <=> Cobalt-precorrin 4. Cobalt-precorrin 3 + S-Adenosyl-L-methionine <=> Cobalt-precorrin 4 + S-Adenosyl-L-homocysteine (R05809, EC 2.1.1.131). Catalysed by cobalt-precorrin 5A hydrolase / cobalt-factor III methyltransferase / precorrin-3B C17-methyltransferase: K788_0002804.
- L-Allothreonine <=> Glycine. L-Allothreonine <=> Glycine + Acetaldehyde (R06171, EC 4.1.2.48). Catalysed by threonine aldolase: K788_0000083, K788_0005637.
- (R,R)-Tartaric acid <=> 2-Hydroxy-3-oxosuccinate. (R,R)-Tartaric acid + NAD+ <=> 2-Hydroxy-3-oxosuccinate + NADH + H+ (R06180, EC 1.1.1.93). Catalysed by tartrate dehydrogenase/decarboxylase / D-malate dehydrogenase: K788_0004271, K788_0006275.
- 2-Fluorobenzoate <=> 2-Fluorocyclohexadiene-cis,cis-1,2-diol-1-carboxylate. 2-Fluorobenzoate + NADH + H+ + Oxygen <=> 2-Fluorocyclohexadiene-cis,cis-1,2-diol-1-carboxylate + NAD+ (R08100, EC 1.14.12.10). Catalysed by benzoate/toluate 1,2-dioxygenase subunit alpha: K788_0005749; benzoate/toluate 1,2-dioxygenase subunit beta: K788_0005750; benzoate/toluate 1,2-dioxygenase reductase component: K788_0005751.
- 3-Fluorobenzoate <=> 5-Fluorocyclohexadiene-cis,cis-1,2-diol-1-carboxylate. 3-Fluorobenzoate + NADH + H+ + Oxygen <=> 5-Fluorocyclohexadiene-cis,cis-1,2-diol-1-carboxylate + NAD+ (R08109, EC 1.14.12.10). Catalysed by benzoate/toluate 1,2-dioxygenase subunit alpha: K788_0005749; benzoate/toluate 1,2-dioxygenase subunit beta: K788_0005750; benzoate/toluate 1,2-dioxygenase reductase component: K788_0005751.
- 5-Fluorocyclohexadiene-cis,cis-1,2-diol-1-carboxylate <=> 4-Fluorocatechol. 5-Fluorocyclohexadiene-cis,cis-1,2-diol-1-carboxylate + NAD+ <=> 4-Fluorocatechol + NADH + CO2 + H+ (R08112, EC 1.3.1.25). Catalysed by dihydroxycyclohexadiene carboxylate dehydrogenase: K788_0005752.
- 4-Fluorocatechol <=> 3-Fluoro-cis,cis-muconate. 4-Fluorocatechol + Oxygen <=> 3-Fluoro-cis,cis-muconate (R08115, EC 1.13.11.1). Catalysed by catechol 1,2-dioxygenase: K788_00031790.
- 3-Fluoro-cis,cis-muconate <=> 4-Fluoromuconolactone (R08116, EC 5.5.1.1). Catalysed by muconate cycloisomerase: K788_00031785.
- 4-Fluoromuconolactone <=> 2-Maleylacetate. 4-Fluoromuconolactone + H2O <=> 2-Maleylacetate + Hydrofluoric acid (R08121, EC 3.1.1.45). Catalysed by carboxymethylenebutenolidase: K788_00002760, K788_0000383, K788_0001051, K788_0001090, K788_0008032.
- 4-Fluorobenzoate <=> 4-Fluorocyclohexadiene-cis,cis-1,2-diol-1-carboxylate. 4-Fluorobenzoate + NADH + H+ + Oxygen <=> 4-Fluorocyclohexadiene-cis,cis-1,2-diol-1-carboxylate + NAD+ (R08110, EC 1.14.12.10). Catalysed by benzoate/toluate 1,2-dioxygenase subunit alpha: K788_0005749; benzoate/toluate 1,2-dioxygenase subunit beta: K788_0005750; benzoate/toluate 1,2-dioxygenase reductase component: K788_0005751.
- 4-Fluorocyclohexadiene-cis,cis-1,2-diol-1-carboxylate <=> 4-Fluorocatechol. 4-Fluorocyclohexadiene-cis,cis-1,2-diol-1-carboxylate + NAD+ <=> 4-Fluorocatechol + NADH + CO2 + H+ (R08113, EC 1.3.1.25). Catalysed by dihydroxycyclohexadiene carboxylate dehydrogenase: K788_0005752.
- Ethanol <=> Acetaldehyde. Ethanol + Ubiquinone <=> Acetaldehyde + Ubiquinol (R09479, EC 1.1.5.5). Catalysed by alcohol dehydrogenase (quinone), cytochrome c subunit: K788_0000450, K788_0002770, K788_0004716.
- FADH2 <=> FAD. FADH2 + NAD+ <=> FAD + NADH + H+ (R09748, EC 1.5.1.36). Catalysed by flavin reductase (NADH): K788_0003934, K788_0005053; flavin-dependent trigonelline monooxygenase, reductase component: K788_0007443.
- Reduced riboflavin <=> Riboflavin. Reduced riboflavin + NAD+ <=> Riboflavin + NADH + H+ (R09750, EC 1.5.1.36). Catalysed by flavin reductase (NADH): K788_0003934, K788_0005053.
- 1D-chiro-Inositol <=> 1-Keto-D-chiro-inositol. 1D-chiro-Inositol + NAD+ <=> 1-Keto-D-chiro-inositol + NADH + H+ (R09951, EC 1.1.1.369). Catalysed by myo-inositol 2-dehydrogenase / D-chiro-inositol 1-dehydrogenase: K788_0005661, K788_0005662.
- scyllo-Inositol <=> 2,4,6/3,5-Pentahydroxycyclohexanone. scyllo-Inositol + NADP+ <=> 2,4,6/3,5-Pentahydroxycyclohexanone + NADPH + H+ (R09954, EC 1.1.1.-). Catalysed by scyllo-inositol 2-dehydrogenase (NADP+): K788_0002483.
- Linamarin <=> Acetone cyanohydrin. Linamarin + H2O <=> Acetone cyanohydrin + beta-D-Glucose (R10040, EC 3.2.1.21). Catalysed by beta-glucosidase: K788_0002928.
- Furfural <=> 2-Furoate. Furfural + H2O + Oxygen <=> 2-Furoate + Hydrogen peroxide (R10212). Catalysed by 5-(hydroxymethyl)furfural/furfural oxidase: K788_0001302, K788_0006280.
- 2-Furoate <=> 2-Furoyl-CoA. ATP + 2-Furoate + CoA <=> AMP + Diphosphate + 2-Furoyl-CoA (R02986, EC 6.2.1.31). Catalysed by 2-furoate---CoA ligase: K788_0001304.
- 2-Furoyl-CoA <=> S-(5-Hydroxy-2-furoyl)-CoA. 2-Furoyl-CoA + Acceptor + H2O <=> S-(5-Hydroxy-2-furoyl)-CoA + Reduced acceptor (R02987, EC 1.3.99.8). Catalysed by 2-furoyl-CoA dehydrogenase large subunit: K788_0001307; 2-furoyl-CoA dehydrogenase FAD binding subunit: K788_0001306; 2-furoyl-CoA dehydrogenase 2Fe-2S iron sulfur subunit: K788_0001305.
- 2-Oxoglutaryl-CoA <=> 2-Oxoglutarate. 2-Oxoglutaryl-CoA + H2O <=> 2-Oxoglutarate + CoA (R10210). Catalysed by 2-oxoglutaroyl-CoA hydrolase: K788_0001303.
- 2-Dehydro-3-deoxy-L-fuconate <=> 2,4-Diketo-3-deoxy-L-fuconate. 2-Dehydro-3-deoxy-L-fuconate + NAD+ <=> 2,4-Diketo-3-deoxy-L-fuconate + NADH + H+ (R10690, EC 1.1.1.434). Catalysed by 2-dehydro-3-deoxy-L-fuconate 4-dehydrogenase: K788_0000900.
- Propane <=> Propan-2-ol. Propane + NADH + H+ + Oxygen <=> Propan-2-ol + NAD+ + H2O (R10702, EC 1.14.13.227). Catalysed by propane 2-monooxygenase large subunit: K788_0003075; propane 2-monooxygenase small subunit: K788_0003073; propane monooxygenase reductase component: K788_0003074; propane monooxygenase coupling protein: K788_0003072.
- Propan-2-ol <=> Acetone. Propan-2-ol + NAD+ <=> Acetone + NADH + H+ (R10703, EC 1.1.1.-). Catalysed by alcohol dehydrogenase: K788_0001173; NAD+-dependent secondary alcohol dehydrogenase Adh1: K788_0003079.
- 2-Aminoethylphosphonate <=> (2-Amino-1-hydroxyethyl)phosphonate. 2-Aminoethylphosphonate + 2-Oxoglutarate + Oxygen <=> (2-Amino-1-hydroxyethyl)phosphonate + Succinate + CO2 (R10724, EC 1.14.11.46). Catalysed by 2-aminoethylphosphonate dioxygenase: K788_00002425.
- L-Rhamnose <=> L-Rhamnono-1,4-lactone. L-Rhamnose + NADP+ <=> L-Rhamnono-1,4-lactone + NADPH + H+ (R10788, EC 1.1.1.377, 1.1.1.378). Catalysed by L-rhamnose 1-dehydrogenase: K788_0008513.
- L-Allothreonine <=> L-2-Amino-3-oxobutanoic acid. L-Allothreonine + NADP+ <=> L-2-Amino-3-oxobutanoic acid + NADPH + H+ (R10851, EC 1.1.1.381). Catalysed by 3-hydroxy acid dehydrogenase / malonic semialdehyde reductase: K788_0004913.
- (S)-2-Aminobutanoate <=> 2-Oxobutanoate. (S)-2-Aminobutanoate + 2-Oxoglutarate <=> 2-Oxobutanoate + L-Glutamate (R10991, EC 2.6.1.42). Catalysed by branched-chain amino acid aminotransferase: K788_0006735.
- (S)-2-Aminobutanoate <=> gamma-L-Glutamyl-L-2-aminobutyrate. ATP + L-Glutamate + (S)-2-Aminobutanoate <=> ADP + Orthophosphate + gamma-L-Glutamyl-L-2-aminobutyrate (R10993, EC 6.3.2.2). Catalysed by glutamate---cysteine ligase: K788_0003560, K788_0004084.
- gamma-L-Glutamyl-L-2-aminobutyrate <=> Ophthalmate. ATP + gamma-L-Glutamyl-L-2-aminobutyrate + Glycine <=> ADP + Orthophosphate + Ophthalmate (R10994, EC 6.3.2.3). Catalysed by glutathione synthase: K788_0004083.
- L-Rhamnose <=> L-Rhamnono-1,4-lactone. L-Rhamnose + NAD+ <=> L-Rhamnono-1,4-lactone + NADH + H+ (R10995, EC 1.1.1.378). Catalysed by L-rhamnose 1-dehydrogenase: K788_0008513.
- H. pylori KDO2-lipid IVA <=> Stearoyl-KDO2-lipid IVA. Octadecanoyl-[acyl-carrier protein] + H. pylori KDO2-lipid IVA <=> Stearoyl-KDO2-lipid IVA + Acyl-carrier protein (R12193, EC 2.3.1.-). Catalysed by Kdo2-lipid IVA lauroyltransferase/acyltransferase: K788_0003464.
- Acyl-[acyl-carrier protein] <=> Acyl phosphate. Acyl-[acyl-carrier protein] + Orthophosphate <=> Acyl phosphate + Acyl-carrier protein (R12240, EC 2.3.1.274). Catalysed by phosphate acyltransferase: K788_0005542.
- Daidzin <=> Daidzein. Daidzin + H2O <=> Daidzein + beta-D-Glucose (R13051, EC 3.2.1.21). Catalysed by beta-glucosidase: K788_0002928.
- D-Cysteate <=> Pyruvate. D-Cysteate + H2O <=> Pyruvate + HSO3- + Ammonia (R13759). Catalysed by L-cysteate sulfo-lyase: K788_0004377.
- Acyl-[acyl-carrier protein] + Malonyl-[acyl-carrier protein] <=> 3-Oxoacyl-[acyl-carrier protein] + CO2 + Acyl-carrier protein (R02768, EC 2.3.1.179, 2.3.1.41). Catalysed by 3-oxoacyl-[acyl-carrier-protein] synthase I: K788_0003335, K788_0003339; 3-oxoacyl-[acyl-carrier-protein] synthase II: K788_0003338, K788_0005547.
- 1,3,4,6-Tetrachloro-1,4-cyclohexadiene + H2O <=> 2,4,5-Trichloro-2,5-cyclohexadiene-1-ol + Hydrochloric acid (R05369, EC 3.8.1.5). Catalysed by haloalkane dehalogenase: K788_0000516.
- 2,4,5-Trichloro-2,5-cyclohexadiene-1-ol + H2O <=> 2,5-Dichloro-2,5-cyclohexadiene-1,4-diol + Hydrochloric acid (R05370, EC 3.8.1.5). Catalysed by haloalkane dehalogenase: K788_0000516.

Other genes on the map:
- K788_0002617: Ubiquinol-cytochrome C reductase iron-sulfur subunit [K00411; EC 7.1.1.8]
- K788_0006222: Ubiquinol-cytochrome C reductase iron-sulfur subunit [K00411; EC 7.1.1.8]
- K788_0002618: Ubiquinol--cytochrome c reductase, cytochrome B subunit [K00412]
- K788_0002619: ubiquinol cytochrome C oxidoreductase, cytochrome C1 subunit [K00413]
- K788_0004042: Cyd operon protein YbgT [K00424; EC 7.1.1.7]
- K788_0005878: Fatty acid desaturase [K00507; EC 1.14.19.1]
- K788_0003621: ATP synthase A chain [K02108]
- K788_0003623: ATP synthase B chain [K02109]
- K788_0003622: ATP synthase C chain [K02110]
- K788_0003625: ATP synthase alpha chain [K02111; EC 7.1.2.2, 7.2.2.1]
- K788_0003627: ATP synthase beta chain [K02112; EC 7.1.2.2, 7.2.2.1]
- K788_0003624: ATP synthase delta chain [K02113]
- K788_0003628: ATP synthase epsilon chain [K02114]
- K788_0003626: ATP synthase gamma chain [K02115]
- K788_0004063: Cytochrome oxidase biogenesis protein Cox11-CtaG, copper delivery to Cox1 [K02258]
- K788_0003976: Cytochrome c oxidase (B(O/a)3-type) chain I [K02274; EC 7.1.1.9]
- K788_0004065: Cytochrome c oxidase polypeptide I [K02274; EC 7.1.1.9]
- K788_0002554: cytochrome c oxidase subunit II [K02275; EC 7.1.1.9]
- K788_0003975: Cytochrome c oxidase (B(O/a)3-type) chain II [K02275; EC 7.1.1.9]
- K788_0004066: Cytochrome c oxidase polypeptide II [K02275; EC 7.1.1.9]
- K788_0004720: Cytochrome c oxidase polypeptide II [K02275; EC 7.1.1.9]
- K788_0007369: Cytochrome c oxidase polypeptide II [K02275; EC 7.1.1.9]
- K788_00037065: cytochrome c oxidase subunit I [K02276; EC 7.1.1.9]
- K788_0004061: Cytochrome c oxidase polypeptide III [K02276; EC 7.1.1.9]
- K788_0001198: cytochrome bo3 quinol oxidase subunit 3 [K02299]
- K788_0005225: Cytochrome O ubiquinol oxidase subunit III [K02299]
- K788_0006400: cytochrome bo3 quinol oxidase subunit 3 [K02299]
- K788_0001199: cytochrome bo3 quinol oxidase subunit 4 [K02300]
- K788_0005226: cytochrome bo3 quinol oxidase subunit 4 [K02300]
- K788_0006399: cytochrome bo3 quinol oxidase subunit 4 [K02300]
- K788_0000464: Fucose operon fucU protein [K02431; EC 5.1.3.29]
- K788_0004673: Fucose operon fucU protein [K02431; EC 5.1.3.29]
- K788_0003265: putative lipopolysaccharide heptosyltransferase I [K02841; EC 2.4.99.23]
- K788_0007858: Lipopolysaccharide heptosyltransferase I [K02841; EC 2.4.99.23]
- K788_0006738: ADP-heptose--lipooligosaccharide heptosyltransferase II [K02843; EC 2.4.99.24]
- K788_0006642: Lipid A core - O-antigen ligase [K02847; EC 2.4.99.26]
- K788_0000157: Cell division protein FtsI/Peptidoglycan synthetase [K03587; EC 3.4.16.4]
- K788_0006810: Cell division protein FtsI/Peptidoglycan synthetase [K03587; EC 3.4.16.4]
- K788_00034535: Monofunctional biosynthetic peptidoglycan transglycosylase [K03814; EC 2.4.99.28]
- K788_0002070: Flavodoxin reductase ferredoxin-NADPH reductase family 1 [K03863]
- K788_0000385: NADH dehydrogenase [K03885; EC 1.6.5.9]
- K788_0001225: NADH dehydrogenase [K03885; EC 1.6.5.9]
- K788_0001995: NADH dehydrogenase [K03885; EC 1.6.5.9]
- K788_0002278: NADH dehydrogenase [K03885; EC 1.6.5.9]
- K788_0004747: NADH dehydrogenase [K03885; EC 1.6.5.9]
- K788_0000308: Multimodular transpeptidase-transglycosylase [K05366; EC 2.4.99.28, 3.4.16.4]
- K788_0003865: Multimodular transpeptidase-transglycosylase [K05366; EC 2.4.99.28, 3.4.16.4]
- K788_0007022: Multimodular transpeptidase-transglycosylase [K05366; EC 2.4.99.28, 3.4.16.4]
- K788_0007760: Multimodular transpeptidase-transglycosylase [K05366; EC 2.4.99.28, 3.4.16.4]
- K788_0007936: Multimodular transpeptidase-transglycosylase [K05367; EC 2.4.99.28]
- K788_0003496: Penicillin-binding protein 2, PBP-2 [K05515; EC 3.4.16.4]
- K788_0004108: D-alanyl-D-alanine carboxypeptidase [K07258; EC 3.4.16.4]
- K788_0006722: D-alanyl-D-alanine carboxypeptidase [K07259; EC 3.4.16.4, 3.4.21.-]
- K788_0005371: Cytochrome c551/c552 [K08738]
- K788_0008015: Cytochrome c551/c552 [K08738]
- K788_0008054: Cytochrome c551/c552 [K08738]
- K788_0006294: L-ornithine 5-monooxygenase, PvdA of pyoverdin biosynthesis [K10531; EC 1.14.13.195, 1.14.13.196]
- K788_00037070: cytochrome c oxidase subunit I [K15408; EC 7.1.1.9]
- K788_0004719: Cytochrome c oxidase polypeptide I [K15408; EC 7.1.1.9]
- K788_0000094: hypothetical protein [K16256]
- K788_0000095: von Willebrand factor type A domain [K16257]
- K788_0000096: hypothetical protein [K16258]
- K788_0000097: putative protein containing a von Willebrand factor type A domain [K16259]

Modules complete in this genome:
- Valine/isoleucine biosynthesis, pyruvate => valine / 2-oxobutanoate => isoleucine (M00019)
- Serine biosynthesis, glycerate-3P => serine (M00020)
- Cysteine biosynthesis, serine => cysteine (M00021)
- Shikimate pathway, phosphoenolpyruvate + erythrose-4P => chorismate (M00022)
- Tryptophan biosynthesis, chorismate => tryptophan (M00023)
- Phenylalanine biosynthesis, chorismate => phenylpyruvate => phenylalanine (M00024)
- Tyrosine biosynthesis, chorismate => HPP => tyrosine (M00025)
- Tetrahydrofolate biosynthesis, GTP => THF (M00126)
- Histidine biosynthesis, PRPP => histidine (M00026)
- Ornithine biosynthesis, glutamate => ornithine (M00028)
- Pyrimidine degradation, uracil => beta-alanine, thymine => 3-aminoisobutanoate (M00046)
- De novo purine biosynthesis, PRPP + glutamine => IMP (M00048)
- Adenine ribonucleotide biosynthesis, IMP => ADP,ATP (M00049)
- Guanine ribonucleotide biosynthesis, IMP => GDP,GTP (M00050)
- Pyrimidine ribonucleotide biosynthesis, UMP => UDP/UTP,CDP/CTP (M00052)
- Deoxyribonucleotide biosynthesis, ADP/GDP/CDP/UDP => dATP/dGTP/dCTP/dUTP (M00053)
- Leucine degradation, leucine => acetoacetate + acetyl-CoA (M00036)
- beta-Oxidation, acyl-CoA synthesis (M00086)
- CMP-KDO biosynthesis, ribulose-5P => CMP-KDO (M00063)
- ADP-LDmanHep biosynthesis, sedoheptulose-7P => ADP-LDmanHep (M00064)
- Cytochrome bd ubiquinol oxidase (M00153)
- Tyrosine degradation, tyrosine => homogentisate (M00044)
- Histidine degradation, histidine => N-formiminoglutamate => glutamate (M00045)
- NADH:quinone oxidoreductase, prokaryotes (M00144)
- Succinate dehydrogenase, prokaryotes (M00149)
- Citrate cycle, first carbon oxidation, oxaloacetate => 2-oxoglutarate (M00010)
- Citrate cycle, second carbon oxidation, 2-oxoglutarate => oxaloacetate (M00011)
- Glyoxylate cycle (M00012)
- Glycolysis, core module involving three-carbon compounds (M00002)
- Gluconeogenesis, oxaloacetate => fructose-6P (M00003)
- Pentose phosphate pathway (Pentose phosphate cycle) (M00004)
- PRPP biosynthesis, ribose-5P => PRPP (M00005)
- Pentose phosphate pathway, oxidative phase, glucose-6P => ribulose-5P (M00006)
- NAD biosynthesis, aspartate => quinolinate => NAD (M00115)
- Ubiquinone biosynthesis, prokaryotes, chorismate (+ polyprenyl-PP) => ubiquinol (M00117)
- Glutathione biosynthesis, glutamate => glutathione (M00118)
- Pantothenate biosynthesis, valine/L-aspartate => pantothenate (M00119)
- Pentose phosphate pathway, non-oxidative phase, fructose-6P => ribose-5P (M00007)
- Entner-Doudoroff pathway, glucose-6P => glyceraldehyde-3P + pyruvate (M00008)
- Citrate cycle (TCA cycle, Krebs cycle) (M00009)
- Proline biosynthesis, glutamate => proline (M00015)
- Lysine biosynthesis, succinyl-DAP pathway, aspartate => lysine (M00016)
- Threonine biosynthesis, aspartate => homoserine => threonine (M00018)
- Coenzyme A biosynthesis, pantothenate => CoA (M00120)
- Heme biosynthesis, plants and bacteria, glutamate => heme (M00121)
- Cobalamin biosynthesis, cobyrinate a,c-diamide => cobalamin (M00122)
- Biotin biosynthesis, pimeloyl-ACP/CoA => biotin (M00123)
- Assimilatory sulfate reduction, sulfate => H2S (M00176)
- Homoprotocatechuate degradation, homoprotocatechuate => 2-oxohept-3-enedioate (M00533)
- Purine degradation, xanthine => urea (M00546)
- Cytochrome bc1 complex respiratory unit (M00151)
- Cytochrome c oxidase, prokaryotes (M00155)
- UDP-Glc biosynthesis, Glc => UDP-Glc (M00549)
- Galactonate degradation, De Ley-Doudoroff pathway, galactonate => glycerate-3P (M00552)
- Betaine biosynthesis, choline => betaine (M00555)
- Glycine cleavage system (M00621)
- Cytochrome o ubiquinol oxidase (M00417)
- Benzoate degradation, benzoate => catechol / methylbenzoate => methylcatechol (M00551)
- Nicotinate degradation, nicotinate => fumarate (M00622)
- Trehalose biosynthesis, D-glucose-1P => trehalose (M00565)
- Catechol ortho-cleavage, catechol => 3-oxoadipate (M00568)
- Isoleucine biosynthesis, threonine => 2-oxobutanoate => isoleucine (M00570)
- F-type ATPase, prokaryotes and chloroplasts (M00157)
- Phosphate acetyltransferase-acetate kinase pathway, acetyl-CoA => acetate (M00579)
- Leucine biosynthesis, 2-oxoisovalerate => 2-oxoisocaproate (M00432)
- Fatty acid biosynthesis, initiation (M00082)
- Fatty acid biosynthesis, elongation (M00083)
- CAM (Crassulacean acid metabolism), dark (M00168)
- Pyruvate oxidation, pyruvate => acetyl-CoA (M00307)
- beta-Oxidation (M00087)
- Ketone body biosynthesis, acetyl-CoA => acetoacetate/3-hydroxybutyrate/acetone (M00088)
- Phosphatidylethanolamine (PE) biosynthesis, PA => PS => PE (M00093)
- Reductive pentose phosphate cycle (Calvin cycle) (M00165)
- Arginine biosynthesis, ornithine => arginine (M00844)
- dTDP-L-Rha biosynthesis, Glc-1P => dTDP-L-Rha (M00793)
- Glycogen biosynthesis, glucose-1P => glycogen/starch (M00854)
- Arginine succinyltransferase pathway, arginine => glutamate (M00879)
- Lipoic acid biosynthesis, plants and bacteria, octanoyl-ACP => dihydrolipoyl-E2/H (M00881)
- Molybdenum cofactor biosynthesis, GTP => molybdenum cofactor (M00880)
- Pyrimidine deoxyribonucleotide biosynthesis, UDP => dTTP (M00938)
- Betaine degradation, bacteria, betaine => pyruvate (M00975)
- Hydroxyproline degradation, trans-4-hydroxy-L-proline => 2-oxoglutarate (M00948)
- Proline degradation, proline => glutamate (M00970)
- Guanine ribonucleotide degradation, GMP => Urate (M00959)
- UDP-GlcNAc biosynthesis, prokaryotes, Fru-6P => UDP-GlcNAc (M00909)
- Adenine ribonucleotide degradation, AMP => Urate (M00958)
- Ectoine degradation, ectoine => aspartate (M00919)
- UDP-MurNAc biosynthesis, Fru-6P => UDP-MurNAc (M00995)
- GDP-L-Fuc biosynthesis, GDP-Man => GDP-L-Fuc (M01016)
- GDP-DDmanHep biosynthesis, sedoheptulose-7P => GDP-DDmanHep (M01028)
- PreQ1 biosynthesis, GTP => 7-Aminomethyl-7-deazaguanine (M00988)
- UDP-MurNAc biosynthesis, anhMurNAc => UDP-MurNAc (M00996)
- Methylcitrate cycle (M00982)
- GDP-Man biosynthesis, Fru-6P => GDP-Man (M01000)
- GDP-6-deoxy-Tal biosynthesis, GDP-Man => GDP-6-deoxy-Tal (M01019)

Related pathways:
- Glycolysis / Gluconeogenesis; Citrate cycle (TCA cycle); Pentose phosphate pathway; Pentose and glucuronate interconversions; Fructose and mannose metabolism; Galactose metabolism; Ascorbate and aldarate metabolism; Fatty acid biosynthesis; Fatty acid degradation; Steroid biosynthesis; Ubiquinone and other terpenoid-quinone biosynthesis; Oxidative phosphorylation; Arginine biosynthesis; Purine metabolism; Pyrimidine metabolism; Alanine, aspartate and glutamate metabolism; Glycine, serine and threonine metabolism; Monobactam biosynthesis; Cysteine and methionine metabolism; Valine, leucine and isoleucine degradation; Valine, leucine and isoleucine biosynthesis; Lysine biosynthesis; Lysine degradation; Penicillin and cephalosporin biosynthesis; Arginine and proline metabolism; Carbapenem biosynthesis; Histidine metabolism; Tyrosine metabolism; Phenylalanine metabolism; Chlorocyclohexane and chlorobenzene degradation; Benzoate degradation; Fluorobenzoate degradation; Furfural degradation; Tryptophan metabolism; Phenylalanine, tyrosine and tryptophan biosynthesis; Novobiocin biosynthesis; beta-Alanine metabolism; Taurine and hypotaurine metabolism; Phosphonate and phosphinate metabolism; Selenocompound metabolism; Cyanoamino acid metabolism; D-Amino acid metabolism; Glutathione metabolism; Starch and sucrose metabolism; Other glycan degradation; Amino sugar and nucleotide sugar metabolism; Streptomycin biosynthesis; Polyketide sugar unit biosynthesis; Acarbose and validamycin biosynthesis; Lipopolysaccharide biosynthesis; O-Antigen nucleotide sugar biosynthesis; Exopolysaccharide biosynthesis; Peptidoglycan biosynthesis; Teichoic acid biosynthesis; Glycerolipid metabolism; Inositol phosphate metabolism; Glycerophospholipid metabolism; Ether lipid metabolism; alpha-Linolenic acid metabolism; Sphingolipid metabolism; Pyruvate metabolism; Dioxin degradation; Xylene degradation; Toluene degradation; Polycyclic aromatic hydrocarbon degradation; Chloroalkane and chloroalkene degradation; Naphthalene degradation; Aminobenzoate degradation; Glyoxylate and dicarboxylate metabolism; Nitrotoluene degradation; Propanoate metabolism; Styrene degradation; Butanoate metabolism; C5-Branched dibasic acid metabolism; One carbon pool by folate; Methane metabolism; Carbon fixation by Calvin cycle; Other carbon fixation pathways; Thiamine metabolism; Riboflavin metabolism; Vitamin B6 metabolism; Nicotinate and nicotinamide metabolism; Pantothenate and CoA biosynthesis; Biotin metabolism; Lipoic acid metabolism; Folate biosynthesis; Atrazine degradation; Porphyrin metabolism; Terpenoid backbone biosynthesis; Limonene degradation; Carotenoid biosynthesis; Pinene, camphor and geraniol degradation; Sesquiterpenoid and triterpenoid biosynthesis; Nitrogen metabolism; Sulfur metabolism; Caprolactam degradation; Degradation of flavonoids; Biosynthesis of various other secondary metabolites; Biosynthesis of various antibiotics; Biosynthesis of various plant secondary metabolites; Biosynthesis of unsaturated fatty acids
